A KEGG organism pathway
Organism: Pyrobaculum aerophilum (Prokaryotes > Archaea > Thermoproteota > Pyrobaculum) (part 1 of 4)
Genes are placed on KEGG's reference pathway by orthology. The organism may not use every step.

Reaction sequence 1 (genes listed for only part of it)
1. Acetyl-CoA + Oxaloacetate <=> Citrate. Citrate + CoA <=> Acetyl-CoA + H2O + Oxaloacetate (R00351, EC 2.3.3.1, 2.3.3.5). Catalysed by citrate synthase: PAE3585; 2-methylcitrate synthase: PAE1689, PAE3584.
2. Citrate <=> Isocitrate. Citrate <=> cis-Aconitate + H2O (R01325, EC 4.2.1.3). Catalysed by aconitate hydratase A / 2-methylisocitrate dehydratase: PAE1499. Then: Isocitrate <=> cis-Aconitate + H2O (R01900, EC 4.2.1.3). Catalysed by aconitate hydratase A / 2-methylisocitrate dehydratase: PAE1499. Alternatively: Citrate <=> Isocitrate (R01324, EC 4.2.1.3). Catalysed by aconitate hydratase A / 2-methylisocitrate dehydratase: PAE1499.
3. Isocitrate <=> 2-Oxoglutarate. Isocitrate + NADP+ <=> Oxalosuccinate + NADPH + H+ (R01899, EC 1.1.1.42). Catalysed by isocitrate dehydrogenase: PAE1651. Then: Oxalosuccinate <=> 2-Oxoglutarate + CO2 (R00268, EC 1.1.1.42). Catalysed by isocitrate dehydrogenase: PAE1651. Alternatively: Isocitrate + NADP+ <=> 2-Oxoglutarate + CO2 + NADPH + H+ (R00267, EC 1.1.1.42). Catalysed by isocitrate dehydrogenase: PAE1651.
4. 2-Oxoglutarate + Enzyme N6-(lipoyl)lysine => [Dihydrolipoyllysine-residue succinyltransferase] S-succinyldihydrolipoyllysine. Reaction R00621 then R03316 or R01700. No gene is listed for this step.
5. [Dihydrolipoyllysine-residue succinyltransferase] S-succinyldihydrolipoyllysine => Succinyl-CoA + Enzyme N6-(dihydrolipoyl)lysine. Reaction R02570. No gene is listed for this step.
6. Enzyme N6-(dihydrolipoyl)lysine <=> Enzyme N6-(lipoyl)lysine. Enzyme N6-(dihydrolipoyl)lysine + NAD+ <=> Enzyme N6-(lipoyl)lysine + NADH + H+ (R07618, EC 1.8.1.4). Catalysed by dihydrolipoyl dehydrogenase: PAE2649.
- Alternative to steps 4-5: 2-Oxoglutarate <=> Succinyl-CoA. 2 Reduced ferredoxin + Succinyl-CoA + CO2 + 2 H+ <=> 2 Oxidized ferredoxin + 2-Oxoglutarate + CoA (R01197, EC 1.2.7.11, 1.2.7.3). Catalysed by 2-oxoglutarate/2-oxoacid ferredoxin oxidoreductase subunit alpha: PAE0939, PAE1559, PAE2736; 2-oxoglutarate/2-oxoacid ferredoxin oxidoreductase subunit beta: PAE0938, PAE1558, PAE2737.
7. Succinyl-CoA <=> Succinate. ATP + Succinate + CoA <=> ADP + Orthophosphate + Succinyl-CoA (R00405, EC 6.2.1.5). Catalysed by succinyl-CoA synthetase alpha subunit: PAE2313; succinyl-CoA synthetase beta subunit: PAE2312.
8. Succinate <=> Fumarate. Quinone + Succinate <=> Hydroquinone + Fumarate (R02164, EC 1.3.5.1). Catalysed by succinate dehydrogenase flavoprotein subunit: PAE0716; succinate dehydrogenase iron-sulfur subunit: PAE0717; succinate dehydrogenase cytochrome b subunit: PAE0718; succinate dehydrogenase subunit D: (sdhD), PAE0719.
9. Fumarate <=> (S)-Malate. (S)-Malate <=> Fumarate + H2O (R01082, EC 4.2.1.2). Catalysed by fumarate hydratase subunit alpha: PAE2132; fumarate hydratase subunit beta: PAE2131; fumarate hydratase, class II: PAE2743.
10. (S)-Malate <=> Oxaloacetate. (S)-Malate + NAD+ <=> Oxaloacetate + NADH + H+ (R00342, EC 1.1.1.37). Catalysed by malate dehydrogenase: PAE2370.

Reaction sequence 2
1. Pyruvate <=> (S)-2-Acetolactate. (S)-2-Acetolactate + CO2 <=> 2 Pyruvate (R00226, EC 2.2.1.6). Catalysed by acetolactate synthase I/II/III large subunit: PAE3300; acetolactate synthase II small subunit: PAE3299.
2. (S)-2-Acetolactate <=> 3-Hydroxy-3-methyl-2-oxobutanoic acid (R05071, EC 1.1.1.86). Catalysed by ketol-acid reductoisomerase: PAE3298.
3. 3-Hydroxy-3-methyl-2-oxobutanoic acid => (R)-2,3-Dihydroxy-3-methylbutanoate. (R)-2,3-Dihydroxy-3-methylbutanoate + NADP+ <=> 3-Hydroxy-3-methyl-2-oxobutanoic acid + NADPH + H+ (R04440, EC 1.1.1.86). Catalysed by ketol-acid reductoisomerase: PAE3298.
- Alternative to steps 2-3: (S)-2-Acetolactate => (R)-2,3-Dihydroxy-3-methylbutanoate. (R)-2,3-Dihydroxy-3-methylbutanoate + NADP+ <=> (S)-2-Acetolactate + NADPH + H+ (R04439, EC 1.1.1.86). Catalysed by ketol-acid reductoisomerase: PAE3298.
4. (R)-2,3-Dihydroxy-3-methylbutanoate <=> 3-Methyl-2-oxobutanoic acid. (R)-2,3-Dihydroxy-3-methylbutanoate <=> 3-Methyl-2-oxobutanoic acid + H2O (R04441, EC 4.2.1.9). Catalysed by dihydroxy-acid dehydratase: PAE0615.
5. 3-Methyl-2-oxobutanoic acid <=> L-Valine. L-Valine + 2-Oxoglutarate <=> 3-Methyl-2-oxobutanoic acid + L-Glutamate (R01214, EC 2.6.1.42). Catalysed by branched-chain amino acid aminotransferase: PAE3297.
6. New starting compound: 2-Oxobutanoate <=> (S)-2-Aceto-2-hydroxybutanoate. Pyruvate + 2-Oxobutanoate <=> (S)-2-Aceto-2-hydroxybutanoate + CO2 (R08648, EC 2.2.1.6). Catalysed by acetolactate synthase I/II/III large subunit: PAE3300; acetolactate synthase II small subunit: PAE3299.
7. (S)-2-Aceto-2-hydroxybutanoate <=> (R)-3-Hydroxy-3-methyl-2-oxopentanoate (R05069, EC 1.1.1.86). Catalysed by ketol-acid reductoisomerase: PAE3298.
8. (R)-3-Hydroxy-3-methyl-2-oxopentanoate => (R)-2,3-Dihydroxy-3-methylpentanoate. (R)-2,3-Dihydroxy-3-methylpentanoate + NADP+ <=> (R)-3-Hydroxy-3-methyl-2-oxopentanoate + NADPH + H+ (R05068, EC 1.1.1.86). Catalysed by ketol-acid reductoisomerase: PAE3298.
9. (R)-2,3-Dihydroxy-3-methylpentanoate <=> (S)-3-Methyl-2-oxopentanoic acid. (R)-2,3-Dihydroxy-3-methylpentanoate <=> (S)-3-Methyl-2-oxopentanoic acid + H2O (R05070, EC 4.2.1.9). Catalysed by dihydroxy-acid dehydratase: PAE0615.
10. (S)-3-Methyl-2-oxopentanoic acid <=> L-Isoleucine. L-Isoleucine + 2-Oxoglutarate <=> (S)-3-Methyl-2-oxopentanoic acid + L-Glutamate (R02199, EC 2.6.1.42). Catalysed by branched-chain amino acid aminotransferase: PAE3297.

Reaction sequence 3
1. Glycerone phosphate <=> D-Glyceraldehyde 3-phosphate. D-Glyceraldehyde 3-phosphate <=> Glycerone phosphate (R01015, EC 5.3.1.1). Catalysed by triosephosphate isomerase (TIM): PAE1501.
2. D-Glyceraldehyde 3-phosphate <=> 3-Phospho-D-glyceroyl phosphate. D-Glyceraldehyde 3-phosphate + Orthophosphate + NAD+ <=> 3-Phospho-D-glyceroyl phosphate + NADH + H+ (R01061, EC 1.2.1.59). Catalysed by glyceraldehyde-3-phosphate dehydrogenase (NAD(P)+) (phosphorylating): PAE1740. Alternatively: D-Glyceraldehyde 3-phosphate + Orthophosphate + NADP+ <=> 3-Phospho-D-glyceroyl phosphate + NADPH + H+ (R01063, EC 1.2.1.59). Catalysed by glyceraldehyde-3-phosphate dehydrogenase (NAD(P)+) (phosphorylating): PAE1740.
3. 3-Phospho-D-glyceroyl phosphate <=> 3-Phospho-D-glycerate. ATP + 3-Phospho-D-glycerate <=> ADP + 3-Phospho-D-glyceroyl phosphate (R01512, EC 2.7.2.3). Catalysed by phosphoglycerate kinase: PAE1742.
- Alternative to steps 2-3: D-Glyceraldehyde 3-phosphate <=> 3-Phospho-D-glycerate. D-Glyceraldehyde 3-phosphate + H2O + 2 Oxidized ferredoxin <=> 3-Phospho-D-glycerate + 2 H+ + 2 Reduced ferredoxin (R07159, EC 1.2.7.6). Catalysed by glyceraldehyde-3-phosphate dehydrogenase (ferredoxin): PAE1029.
4. 3-Phospho-D-glycerate <=> 2-Phospho-D-glycerate. 2-Phospho-D-glycerate <=> 3-Phospho-D-glycerate (R01518, EC 5.4.2.12). Catalysed by 2,3-bisphosphoglycerate-independent phosphoglycerate mutase: PAE2326.
5. 2-Phospho-D-glycerate <=> Phosphoenolpyruvate. 2-Phospho-D-glycerate <=> Phosphoenolpyruvate + H2O (R00658, EC 4.2.1.11). Catalysed by enolase 1/2/3: PAE0812.
6. Phosphoenolpyruvate <=> Pyruvate. ATP + Pyruvate <=> ADP + Phosphoenolpyruvate (R00200, EC 2.7.1.40). Catalysed by pyruvate kinase: PAE0819.

Reaction sequence 4 (genes listed for only part of it)
1. Acetyl-CoA <=> Acetoacetyl-CoA. 2 Acetyl-CoA <=> CoA + Acetoacetyl-CoA (R00238, EC 2.3.1.16, 2.3.1.9). Catalysed by acetyl-CoA C-acetyltransferase: PAE1220, PAE1377, PAE2183, PAE2471, PAE2486, PAE2488; acetyl-CoA acyltransferase: PAE3656.
2. Acetoacetyl-CoA + Acetyl-CoA <=> (S)-3-Hydroxy-3-methylglutaryl-CoA. (S)-3-Hydroxy-3-methylglutaryl-CoA + CoA <=> Acetyl-CoA + H2O + Acetoacetyl-CoA (R01978, EC 2.3.3.10). Catalysed by hydroxymethylglutaryl-CoA synthase: PAE2185.
3. (S)-3-Hydroxy-3-methylglutaryl-CoA <=> (R)-Mevalonate. (R)-Mevalonate + CoA + 2 NADP+ <=> (S)-3-Hydroxy-3-methylglutaryl-CoA + 2 NADPH + 2 H+ (R02082, EC 1.1.1.34). Catalysed by hydroxymethylglutaryl-CoA reductase (NADPH): PAE2182.
4. (R)-Mevalonate <=> (R)-5-Phosphomevalonate. ATP + (R)-Mevalonate <=> ADP + (R)-5-Phosphomevalonate (R02245, EC 2.7.1.36). Catalysed by mevalonate kinase: PAE3108.
5. (R)-5-Phosphomevalonate <=> trans-Anhydromevalonate 5-phosphate. (R)-5-Phosphomevalonate <=> trans-Anhydromevalonate 5-phosphate + H2O (R12894, EC 4.2.1.182). Catalysed by phosphomecalonate degydratase small subunit: PAE2234; phosphomecalonate degydratase large subunit: PAE2233.
6. trans-Anhydromevalonate 5-phosphate <=> Isopentenyl phosphate. trans-Anhydromevalonate 5-phosphate <=> Isopentenyl phosphate + CO2 (R12895, EC 4.1.1.126). Catalysed by flavin prenyltransferase: PAE1481; anhydromevalonate phosphate decarboxylase: PAE2232.
7. From the product of step 3: (R)-Mevalonate <=> (R)-Mevalonate 3-phosphate. Reaction R10779. No gene is listed for this step.
8. (R)-Mevalonate 3-phosphate <=> (R)-Mevalonate 3,5-bisphosphate. Reaction R10780. No gene is listed for this step.
9. (R)-Mevalonate 3,5-bisphosphate <=> Isopentenyl phosphate. Reaction R10781. No gene is listed for this step.
10. Isopentenyl phosphate <=> Isopentenyl diphosphate. ATP + Isopentenyl phosphate <=> ADP + Isopentenyl diphosphate (R10093, EC 2.7.4.26). Catalysed by isopentenyl phosphate kinase: PAE1012.
11. Isopentenyl diphosphate <=> Dimethylallyl diphosphate (R01123, EC 5.3.3.2). Catalysed by isopentenyl-diphosphate Delta-isomerase: PAE0801.

Reaction sequence 5
1. 3-Methyl-2-oxobutanoic acid <=> 2-Dehydropantoate. 5,10-Methylenetetrahydrofolate + 3-Methyl-2-oxobutanoic acid + H2O <=> Tetrahydrofolate + 2-Dehydropantoate (R01226, EC 2.1.2.11). Catalysed by 3-methyl-2-oxobutanoate hydroxymethyltransferase: PAE3410.
2. 2-Dehydropantoate <=> (R)-Pantoate. (R)-Pantoate + NADP+ <=> 2-Dehydropantoate + NADPH + H+ (R02472, EC 1.1.1.169). Catalysed by 2-dehydropantoate 2-reductase: PAE3409.
3. (R)-Pantoate <=> (R)-4-Phosphopantoate. ATP + (R)-Pantoate <=> ADP + (R)-4-Phosphopantoate (R09378, EC 2.7.1.169). Catalysed by pantoate kinase: PAE3407.
4. (R)-4-Phosphopantoate <=> D-4'-Phosphopantothenate. ATP + (R)-4-Phosphopantoate + beta-Alanine <=> AMP + Diphosphate + D-4'-Phosphopantothenate (R09379, EC 6.3.2.36). Catalysed by 4-phosphopantoate---beta-alanine ligase: PAE3406.
5. D-4'-Phosphopantothenate <=> (R)-4'-Phosphopantothenoyl-L-cysteine. CTP + D-4'-Phosphopantothenate + L-Cysteine <=> CMP + Diphosphate + (R)-4'-Phosphopantothenoyl-L-cysteine (R04231, EC 6.3.2.5). Catalysed by phosphopantothenoylcysteine decarboxylase / phosphopantothenate---cysteine ligase: PAE1204.
6. (R)-4'-Phosphopantothenoyl-L-cysteine <=> Pantetheine 4'-phosphate. (R)-4'-Phosphopantothenoyl-L-cysteine <=> Pantetheine 4'-phosphate + CO2 (R03269, EC 4.1.1.36). Catalysed by phosphopantothenoylcysteine decarboxylase / phosphopantothenate---cysteine ligase: PAE1204.
7. Pantetheine 4'-phosphate <=> Dephospho-CoA. ATP + Pantetheine 4'-phosphate <=> Diphosphate + Dephospho-CoA (R03035, EC 2.7.7.3). Catalysed by pantetheine-phosphate adenylyltransferase: PAE0887.
8. Dephospho-CoA <=> CoA. GTP + Dephospho-CoA <=> GDP + CoA (R12608, EC 2.7.1.237). Catalysed by GTP-dependent dephospho-CoA kinase: PAE3284.

Reaction sequence 6
1. Phosphoenolpyruvate + D-Erythrose 4-phosphate <=> 2-Dehydro-3-deoxy-D-arabino-heptonate 7-phosphate. Phosphoenolpyruvate + D-Erythrose 4-phosphate + H2O <=> 2-Dehydro-3-deoxy-D-arabino-heptonate 7-phosphate + Orthophosphate (R01826, EC 2.5.1.54). Catalysed by 3-deoxy-7-phosphoheptulonate synthase: PAE1932.
2. 2-Dehydro-3-deoxy-D-arabino-heptonate 7-phosphate <=> 3-Dehydroquinate. 2-Dehydro-3-deoxy-D-arabino-heptonate 7-phosphate <=> 3-Dehydroquinate + Orthophosphate (R03083, EC 4.2.3.4). Catalysed by 3-dehydroquinate synthase: PAE1926.
3. 3-Dehydroquinate <=> 3-Dehydroshikimate. 3-Dehydroquinate <=> 3-Dehydroshikimate + H2O (R03084, EC 4.2.1.10). Catalysed by 3-dehydroquinate dehydratase I: PAE1960.
4. 3-Dehydroshikimate <=> Shikimate. Shikimate + NADP+ <=> 3-Dehydroshikimate + NADPH + H+ (R02413, EC 1.1.1.25). Catalysed by shikimate dehydrogenase: PAE1913.
5. Shikimate <=> Shikimate 3-phosphate. ATP + Shikimate <=> ADP + Shikimate 3-phosphate (R02412, EC 2.7.1.71). Catalysed by shikimate kinase: PAE1967.
6. Shikimate 3-phosphate <=> 5-O-(1-Carboxyvinyl)-3-phosphoshikimate. Phosphoenolpyruvate + Shikimate 3-phosphate <=> Orthophosphate + 5-O-(1-Carboxyvinyl)-3-phosphoshikimate (R03460, EC 2.5.1.19). Catalysed by 3-phosphoshikimate 1-carboxyvinyltransferase: PAE1924.
7. 5-O-(1-Carboxyvinyl)-3-phosphoshikimate <=> Chorismate. 5-O-(1-Carboxyvinyl)-3-phosphoshikimate <=> Chorismate + Orthophosphate (R01714, EC 4.2.3.5). Catalysed by chorismate synthase: PAE1912.

Reaction sequence 7 (genes listed for only part of it)
1. Oxaloacetate + Propanoyl-CoA <=> 2-Methylcitrate. 2-Methylcitrate + CoA <=> Propanoyl-CoA + Oxaloacetate + H2O (R00931, EC 2.3.3.5). Catalysed by 2-methylcitrate synthase: PAE1689, PAE3584.
2. 2-Methylcitrate <=> 2-Methyl-trans-aconitate. Reaction R11263. No gene is listed for this step.
3. 2-Methyl-trans-aconitate <=> (Z)-But-2-ene-1,2,3-tricarboxylate. Reaction R11264. No gene is listed for this step.
- Alternative to steps 2-3: 2-Methylcitrate <=> (Z)-But-2-ene-1,2,3-tricarboxylate. 2-Methylcitrate <=> (Z)-But-2-ene-1,2,3-tricarboxylate + H2O (R04424, EC 4.2.1.79). Catalysed by 2-methylcitrate dehydratase: PAE1717.
4. (Z)-But-2-ene-1,2,3-tricarboxylate <=> (2S,3R)-3-Hydroxybutane-1,2,3-tricarboxylate. (2S,3R)-3-Hydroxybutane-1,2,3-tricarboxylate <=> (Z)-But-2-ene-1,2,3-tricarboxylate + H2O (R04425, EC 4.2.1.99). Catalysed by aconitate hydratase A / 2-methylisocitrate dehydratase: PAE1499.
5. (2S,3R)-3-Hydroxybutane-1,2,3-tricarboxylate <=> Succinate. (2S,3R)-3-Hydroxybutane-1,2,3-tricarboxylate <=> Pyruvate + Succinate (R00409, EC 4.1.3.30). Catalysed by isocitrate/methylisocitrate lyase: PAE1872; methylisocitrate lyase: PAE1716.
6. Succinate <=> Fumarate. Reaction R02164 (PAE0716, PAE0717, PAE0718, (sdhD), PAE0719), as in step 8 of reaction sequence 1.
7. Fumarate <=> (S)-Malate. Reaction R01082 (PAE2132, PAE2131, PAE2743), as in step 9 of reaction sequence 1.
8. (S)-Malate <=> Oxaloacetate. Reaction R00342 (PAE2370), as in step 10 of reaction sequence 1.

Reaction sequence 8
1. Chorismate <=> Anthranilate. Chorismate + Ammonia <=> Anthranilate + Pyruvate + H2O (R00985, EC 4.1.3.27). Catalysed by anthranilate synthase component I: PAE2460; anthranilate synthase component II: PAE2459. Alternatively: Chorismate + L-Glutamine <=> Anthranilate + Pyruvate + L-Glutamate (R00986, EC 4.1.3.27). Catalysed by anthranilate synthase component I: PAE2460; anthranilate synthase component II: PAE2459.
2. Anthranilate <=> N-(5-Phospho-D-ribosyl)anthranilate. N-(5-Phospho-D-ribosyl)anthranilate + Diphosphate <=> Anthranilate + 5-Phospho-alpha-D-ribose 1-diphosphate (R01073, EC 2.4.2.18). Catalysed by anthranilate phosphoribosyltransferase: PAE2461.
3. N-(5-Phospho-D-ribosyl)anthranilate <=> 1-(2-Carboxyphenylamino)-1-deoxy-D-ribulose 5-phosphate (R03509, EC 5.3.1.24). Catalysed by phosphoribosylanthranilate isomerase: PAE2499.
4. 1-(2-Carboxyphenylamino)-1-deoxy-D-ribulose 5-phosphate <=> Indoleglycerol phosphate. 1-(2-Carboxyphenylamino)-1-deoxy-D-ribulose 5-phosphate <=> Indoleglycerol phosphate + CO2 + H2O (R03508, EC 4.1.1.48). Catalysed by indole-3-glycerol phosphate synthase: PAE0570.
5. Indoleglycerol phosphate <=> L-Tryptophan. L-Serine + Indoleglycerol phosphate <=> L-Tryptophan + D-Glyceraldehyde 3-phosphate + H2O (R02722, EC 4.2.1.20). Catalysed by tryptophan synthase alpha chain: PAE2458; tryptophan synthase beta chain: PAE2462; tryptophan synthase beta chain: PAE0257.

Reaction sequence 9
1. L-Glutamine <=> Carbamoyl phosphate. 2 ATP + L-Glutamine + HCO3- + H2O <=> 2 ADP + Orthophosphate + L-Glutamate + Carbamoyl phosphate (R00575, EC 6.3.5.5). Catalysed by carbamoyl-phosphate synthase large subunit: PAE0947; carbamoyl-phosphate synthase small subunit: PAE0946.
2. Carbamoyl phosphate <=> N-Carbamoyl-L-aspartate. Carbamoyl phosphate + L-Aspartate <=> Orthophosphate + N-Carbamoyl-L-aspartate (R01397, EC 2.1.3.2). Catalysed by aspartate carbamoyltransferase catalytic subunit: PAE0770; aspartate carbamoyltransferase regulatory subunit: PAE3265.
3. N-Carbamoyl-L-aspartate <=> (S)-Dihydroorotate. (S)-Dihydroorotate + H2O <=> N-Carbamoyl-L-aspartate (R01993, EC 3.5.2.3). Catalysed by dihydroorotase: PAE0322.
4. (S)-Dihydroorotate <=> Orotate. (S)-Dihydroorotate + Fumarate <=> Orotate + Succinate (R01867, EC 1.3.98.1). Catalysed by dihydroorotate dehydrogenase (fumarate): PAE3263.
5. Orotate + 5-Phospho-alpha-D-ribose 1-diphosphate <=> Orotidine 5'-phosphate. Orotidine 5'-phosphate + Diphosphate <=> Orotate + 5-Phospho-alpha-D-ribose 1-diphosphate (R01870, EC 2.4.2.10). Catalysed by orotate phosphoribosyltransferase: PAE3264.
6. Orotidine 5'-phosphate <=> UMP. Orotidine 5'-phosphate <=> UMP + CO2 (R00965, EC 4.1.1.23). Catalysed by orotidine-5'-phosphate decarboxylase: PAE0768.

Reaction sequence 10
1. Acetyl-CoA + Oxaloacetate <=> Citrate. Reaction R00351 (PAE3585, PAE1689, PAE3584), as in step 1 of reaction sequence 1.
2. Citrate <=> cis-Aconitate. Reaction R01325 (PAE1499), as in step 2 of reaction sequence 1.
3. cis-Aconitate <=> Isocitrate. Reaction R01900 (PAE1499), as in step 2 of reaction sequence 1.
4. Isocitrate <=> Glyoxylate. Isocitrate <=> Succinate + Glyoxylate (R00479, EC 4.1.3.1). Catalysed by isocitrate/methylisocitrate lyase: PAE1872.
5. Acetyl-CoA + Glyoxylate <=> (S)-Malate. (S)-Malate + CoA <=> Acetyl-CoA + H2O + Glyoxylate (R00472, EC 2.3.3.9). Catalysed by malate synthase: PAE1287.
6. (S)-Malate <=> Oxaloacetate. Reaction R00342 (PAE2370), as in step 10 of reaction sequence 1.

Reaction sequence 11
1. L-Aspartate <=> 4-Phospho-L-aspartate. ATP + L-Aspartate <=> ADP + 4-Phospho-L-aspartate (R00480, EC 2.7.2.4). Catalysed by aspartate kinase: PAE2877.
2. 4-Phospho-L-aspartate <=> L-Aspartate 4-semialdehyde. L-Aspartate 4-semialdehyde + Orthophosphate + NADP+ <=> 4-Phospho-L-aspartate + NADPH + H+ (R02291, EC 1.2.1.11). Catalysed by aspartate-semialdehyde dehydrogenase: PAE2876.
3. L-Aspartate 4-semialdehyde <=> L-Homoserine. L-Homoserine + NAD+ <=> L-Aspartate 4-semialdehyde + NADH + H+ (R01773, EC 1.1.1.3). Catalysed by homoserine dehydrogenase: PAE2868. Alternatively: L-Homoserine + NADP+ <=> L-Aspartate 4-semialdehyde + NADPH + H+ (R01775, EC 1.1.1.3). Catalysed by homoserine dehydrogenase: PAE2868.
4. L-Homoserine <=> O-Phospho-L-homoserine. ATP + L-Homoserine <=> ADP + O-Phospho-L-homoserine (R01771, EC 2.7.1.39). Catalysed by homoserine kinase: PAE0034.
5. O-Phospho-L-homoserine <=> L-Threonine. O-Phospho-L-homoserine + H2O <=> L-Threonine + Orthophosphate (R01466, EC 4.2.3.1). Catalysed by threonine synthase: PAE2878.

Reaction sequence 12
1. L-2-Aminoadipate <=> LysW-gamma-L-alpha-aminoadipate. L-2-Aminoadipate + alpha-Aminoadipate carrier protein LysW + ATP <=> LysW-gamma-L-alpha-aminoadipate + ADP + Orthophosphate (R09775, EC 6.3.2.43). Catalysed by [lysine-biosynthesis-protein LysW]---L-2-aminoadipate ligase: PAE1240.
2. LysW-gamma-L-alpha-aminoadipate <=> LysW-gamma-L-alpha-aminoadipyl 6-phosphate. LysW-gamma-L-alpha-aminoadipate + ATP <=> LysW-gamma-L-alpha-aminoadipyl 6-phosphate + ADP (R09776, EC 2.7.2.17). Catalysed by [amino group carrier protein]-L-2-aminoadipate/L-glutamate 6-kinase: PAE2882.
3. LysW-gamma-L-alpha-aminoadipyl 6-phosphate <=> LysW-gamma-L-alpha-aminoadipate 6-semialdehyde. LysW-gamma-L-alpha-aminoadipyl 6-phosphate + NADPH + H+ <=> LysW-gamma-L-alpha-aminoadipate 6-semialdehyde + NADP+ + Orthophosphate (R09777, EC 1.2.1.103). Catalysed by [amino group carrier protein]-6-phospho-L-2-aminoadipate/5-phospho-L-glutamate reductase: PAE2881.
4. LysW-gamma-L-alpha-aminoadipate 6-semialdehyde <=> LysW-gamma-L-lysine. LysW-gamma-L-alpha-aminoadipate 6-semialdehyde + L-Glutamate <=> LysW-gamma-L-lysine + 2-Oxoglutarate (R09778, EC 2.6.1.118). Catalysed by [amino-group carrier protein]-gamma-(L-lysyl/L-ornithyl)-L-glutamate aminotransferase: PAE2515.
5. LysW-gamma-L-lysine <=> L-Lysine. LysW-gamma-L-lysine + H2O <=> L-Lysine + alpha-Aminoadipate carrier protein LysW (R09779, EC 3.5.1.130). Catalysed by [amino group carrier protein]-lysine/ornithine hydrolase: PAE2798.

Reaction sequence 13
1. UMP <=> UDP. ATP + UMP <=> ADP + UDP (R00158, EC 2.7.4.22). Catalysed by uridylate kinase: PAE3159.
2. UDP <=> UTP. ATP + UDP <=> ADP + UTP (R00156, EC 2.7.4.6). Catalysed by nucleoside-diphosphate kinase: PAE1561.
3. UTP <=> CTP. ATP + UTP + Ammonia <=> ADP + Orthophosphate + CTP (R00571, EC 6.3.4.2). Catalysed by CTP synthase: PAE3518. Alternatively: ATP + UTP + L-Glutamine + H2O <=> ADP + Orthophosphate + CTP + L-Glutamate (R00573, EC 6.3.4.2). Catalysed by CTP synthase: PAE3518.
4. CTP <=> CDP. ATP + CDP <=> ADP + CTP (R00570, EC 2.7.4.6). Catalysed by nucleoside-diphosphate kinase: PAE1561.

Reaction sequence 14
1. GTP <=> (8S)-3',8-Cyclo-7,8-dihydroguanosine 5'-triphosphate. GTP + S-Adenosyl-L-methionine + Reduced acceptor <=> (8S)-3',8-Cyclo-7,8-dihydroguanosine 5'-triphosphate + 5'-Deoxyadenosine + L-Methionine + Acceptor (R09394, EC 4.1.99.22). Catalysed by GTP 3',8-cyclase: PAE0814.
2. (8S)-3',8-Cyclo-7,8-dihydroguanosine 5'-triphosphate <=> Precursor Z. (8S)-3',8-Cyclo-7,8-dihydroguanosine 5'-triphosphate + H2O <=> Precursor Z + Diphosphate (R11372, EC 4.6.1.17). Catalysed by cyclic pyranopterin monophosphate synthase: PAE0799.
3. Precursor Z <=> Molybdopterin. Precursor Z + 2 Thiocarboxy-[sulfur-carrier protein] <=> Molybdopterin + 2 Sulfur-carrier protein (R09395, EC 2.8.1.12). Catalysed by MoaE-MoaD fusion protein: PAE0727.
4. Molybdopterin <=> Adenylated molybdopterin. ATP + Molybdopterin <=> Diphosphate + Adenylated molybdopterin (R09726, EC 2.7.7.75). Catalysed by molybdopterin adenylyltransferase: PAE0969.
5. Adenylated molybdopterin <=> Molybdoenzyme molybdenum cofactor. Adenylated molybdopterin + Molybdate <=> Molybdoenzyme molybdenum cofactor + AMP + H2O (R09735, EC 2.10.1.1). Catalysed by molybdopterin molybdotransferase: PAE3048, PAE3465, PAE3466.

Reaction sequence 15 (genes listed for only part of it)
1. Glycine + NAD+ <=> ADP-5-ethyl-4-methylthiazole-2-carboxylate. NAD+ + Glycine + Hydrogen sulfide <=> Nicotinamide + ADP-5-ethyl-4-methylthiazole-2-carboxylate + 3 H2O (R12026, EC 2.4.2.59). Catalysed by sulfide-dependent adenosine diphosphate thiazole synthase: PAE0175.
2. ADP-5-ethyl-4-methylthiazole-2-carboxylate <=> 2-(2-Carboxy-4-methylthiazol-5-yl)ethyl phosphate. Reaction R10711. No gene is listed for this step.
3. New starting compound: Aminoimidazole ribotide <=> 4-Amino-2-methyl-5-(phosphooxymethyl)pyrimidine. Aminoimidazole ribotide + S-Adenosyl-L-methionine <=> 4-Amino-2-methyl-5-(phosphooxymethyl)pyrimidine + 5'-Deoxyadenosine + L-Methionine + Formate + CO (R03472, EC 4.1.99.17). Catalysed by phosphomethylpyrimidine synthase: PAE0333.
4. 4-Amino-2-methyl-5-(phosphooxymethyl)pyrimidine <=> 4-Amino-5-hydroxymethyl-2-methylpyrimidine diphosphate. ATP + 4-Amino-2-methyl-5-(phosphooxymethyl)pyrimidine <=> ADP + 4-Amino-5-hydroxymethyl-2-methylpyrimidine diphosphate (R04509, EC 2.7.4.7). Catalysed by hydroxymethylpyrimidine kinase / phosphomethylpyrimidine kinase / thiamine-phosphate diphosphorylase: PAE2535.
5. 4-Amino-5-hydroxymethyl-2-methylpyrimidine diphosphate + 2-(2-Carboxy-4-methylthiazol-5-yl)ethyl phosphate <=> Thiamin monophosphate. 4-Amino-5-hydroxymethyl-2-methylpyrimidine diphosphate + 2-(2-Carboxy-4-methylthiazol-5-yl)ethyl phosphate <=> Thiamin monophosphate + Diphosphate + CO2 (R10712, EC 2.5.1.3). Catalysed by hydroxymethylpyrimidine kinase / phosphomethylpyrimidine kinase / thiamine-phosphate diphosphorylase: PAE2535.
6. Thiamin monophosphate <=> Thiamin diphosphate. ATP + Thiamin monophosphate <=> ADP + Thiamin diphosphate (R00617, EC 2.7.4.16). Catalysed by thiamine-monophosphate kinase: PAE1022, PAE1024.

Reaction sequence 16
1. IMP <=> N6-(1,2-Dicarboxyethyl)-AMP. GTP + IMP + L-Aspartate <=> GDP + Orthophosphate + N6-(1,2-Dicarboxyethyl)-AMP (R01135, EC 6.3.4.4). Catalysed by adenylosuccinate synthase: PAE0974.
2. N6-(1,2-Dicarboxyethyl)-AMP <=> AMP. N6-(1,2-Dicarboxyethyl)-AMP <=> Fumarate + AMP (R01083, EC 4.3.2.2). Catalysed by adenylosuccinate lyase: PAE0972.
3. AMP <=> ADP. ATP + AMP <=> 2 ADP (R00127, EC 2.7.4.3). Catalysed by adenylate kinase: PAE1681, PAE2951; adenylate kinase: PAE2972.
4. ADP <=> ATP. ATP + NDP <=> ADP + Nucleoside triphosphate (R00331, EC 2.7.4.6). Catalysed by nucleoside-diphosphate kinase: PAE1561.

Reaction sequence 17
1. 3-Methyl-2-oxobutanoic acid + Acetyl-CoA <=> alpha-Isopropylmalate. alpha-Isopropylmalate + CoA <=> Acetyl-CoA + 3-Methyl-2-oxobutanoic acid + H2O (R01213, EC 2.3.3.13). Catalysed by 2-isopropylmalate synthase: PAE1330, PAE1986, PAE1993.
2. alpha-Isopropylmalate => (2R,3S)-3-Isopropylmalate. alpha-Isopropylmalate <=> 2-Isopropylmaleate + H2O (R03968, EC 4.2.1.33). Catalysed by 3-isopropylmalate/(R)-2-methylmalate dehydratase large subunit: PAE1984; 3-isopropylmalate/(R)-2-methylmalate dehydratase small subunit: PAE1991. Then: (2R,3S)-3-Isopropylmalate <=> 2-Isopropylmaleate + H2O (R04001, EC 4.2.1.33). Catalysed by 3-isopropylmalate/(R)-2-methylmalate dehydratase large subunit: PAE1984; 3-isopropylmalate/(R)-2-methylmalate dehydratase small subunit: PAE1991.
3. (2R,3S)-3-Isopropylmalate <=> 4-Methyl-2-oxopentanoate. (2R,3S)-3-Isopropylmalate + NAD+ <=> (2S)-2-Isopropyl-3-oxosuccinate + NADH + H+ (R04426, EC 1.1.1.85). Catalysed by 3-isopropylmalate dehydrogenase: PAE1995. Then: 4-Methyl-2-oxopentanoate + CO2 <=> (2S)-2-Isopropyl-3-oxosuccinate (R01652). Non-enzymatic.

Reaction sequence 18
1. Octanoyl-[acp] <=> [Lipoyl-carrier protein E2]-N6-octanoyl-L-lysine. Octanoyl-[acp] + Lipoyl-carrier protein E2 <=> [Lipoyl-carrier protein E2]-N6-octanoyl-L-lysine + Acyl-carrier protein (R12427, EC 2.3.1.181). Catalysed by lipoyl(octanoyl) transferase: PAE2651.
2. [Lipoyl-carrier protein E2]-N6-octanoyl-L-lysine <=> Enzyme N6-(dihydrolipoyl)lysine. [Lipoyl-carrier protein E2]-N6-octanoyl-L-lysine + [Fe-S] cluster scaffold protein carrying a [4Fe-4S]2+ cluster + 2 S-Adenosyl-L-methionine + 2 Reduced [2Fe-2S] ferredoxin + 8 H+ <=> Enzyme N6-(dihydrolipoyl)lysine + [Fe-S] cluster scaffold protein + 2 Hydrogen sulfide + 4 Fe2+ + 2 L-Methionine + 2 5'-Deoxyadenosine + 2 Oxidized [2Fe-2S] ferredoxin (R12423, EC 2.8.1.8). Catalysed by lipoyl synthase: PAE2643.
3. From the substrate of step 1: Octanoyl-[acp] <=> [Glycine cleavage system H]-N6-octanoyl-L-lysine. Octanoyl-[acp] + Glycine cleavage system H <=> [Glycine cleavage system H]-N6-octanoyl-L-lysine + Acyl-carrier protein (R12428, EC 2.3.1.181). Catalysed by lipoyl(octanoyl) transferase: PAE2651.
4. [Glycine cleavage system H]-N6-octanoyl-L-lysine <=> Dihydrolipoylprotein. [Glycine cleavage system H]-N6-octanoyl-L-lysine + [Fe-S] cluster scaffold protein carrying a [4Fe-4S]2+ cluster + 2 S-Adenosyl-L-methionine + 2 Reduced [2Fe-2S] ferredoxin + 8 H+ <=> Dihydrolipoylprotein + [Fe-S] cluster scaffold protein + 2 Hydrogen sulfide + 4 Fe2+ + 2 L-Methionine + 2 5'-Deoxyadenosine + 2 Oxidized [2Fe-2S] ferredoxin (R12424, EC 2.8.1.8). Catalysed by lipoyl synthase: PAE2643.

Reaction sequence 19
1. Dimethylallyl diphosphate + Isopentenyl diphosphate <=> Geranyl diphosphate. Dimethylallyl diphosphate + Isopentenyl diphosphate <=> Diphosphate + Geranyl diphosphate (R01658, EC 2.5.1.1). Catalysed by geranylgeranyl diphosphate synthase, type I: PAE1013.
2. Geranyl diphosphate + Isopentenyl diphosphate <=> trans,trans-Farnesyl diphosphate. Geranyl diphosphate + Isopentenyl diphosphate <=> Diphosphate + trans,trans-Farnesyl diphosphate (R02003, EC 2.5.1.10). Catalysed by geranylgeranyl diphosphate synthase, type I: PAE1013.
3. trans,trans-Farnesyl diphosphate + Isopentenyl diphosphate <=> Geranylgeranyl diphosphate. trans,trans-Farnesyl diphosphate + Isopentenyl diphosphate <=> Diphosphate + Geranylgeranyl diphosphate (R02061, EC 2.5.1.29). Catalysed by geranylgeranyl diphosphate synthase, type I: PAE1013.

Reaction sequence 20
1. D-Fructose 6-phosphate <=> D-arabino-Hex-3-ulose 6-phosphate. D-arabino-Hex-3-ulose 6-phosphate <=> D-Fructose 6-phosphate (R05339, EC 5.3.1.27). Catalysed by 6-phospho-3-hexuloisomerase: PAE1489.
2. D-arabino-Hex-3-ulose 6-phosphate <=> D-Ribulose 5-phosphate. D-Ribulose 5-phosphate + Formaldehyde <=> D-arabino-Hex-3-ulose 6-phosphate (R05338, EC 4.1.2.43). Catalysed by 3-hexulose-6-phosphate synthase: PAE1679.
3. D-Ribulose 5-phosphate <=> D-Ribose 5-phosphate. D-Ribose 5-phosphate <=> D-Ribulose 5-phosphate (R01056, EC 5.3.1.6). Catalysed by ribose 5-phosphate isomerase A: PAE1027.

Reaction sequence 21
1. Pyruvate + Thiamin diphosphate => 2-(alpha-Hydroxyethyl)thiamine diphosphate. Pyruvate + Thiamin diphosphate <=> 2-(alpha-Hydroxyethyl)thiamine diphosphate + CO2 (R00014, EC 1.2.4.1, 2.2.1.6). Catalysed by pyruvate dehydrogenase E1 component subunit alpha: PAE2644; pyruvate dehydrogenase E1 component subunit beta: PAE2646; acetolactate synthase I/II/III large subunit: PAE3300; acetolactate synthase II small subunit: PAE3299.
2. 2-(alpha-Hydroxyethyl)thiamine diphosphate + Enzyme N6-(lipoyl)lysine <=> [Dihydrolipoyllysine-residue acetyltransferase] S-acetyldihydrolipoyllysine + Thiamin diphosphate (R03270, EC 1.2.4.1). Catalysed by pyruvate dehydrogenase E1 component subunit alpha: PAE2644; pyruvate dehydrogenase E1 component subunit beta: PAE2646.
3. [Dihydrolipoyllysine-residue acetyltransferase] S-acetyldihydrolipoyllysine => Acetyl-CoA + Enzyme N6-(dihydrolipoyl)lysine. Acetyl-CoA + Enzyme N6-(dihydrolipoyl)lysine <=> CoA + [Dihydrolipoyllysine-residue acetyltransferase] S-acetyldihydrolipoyllysine (R02569, EC 2.3.1.12). Catalysed by pyruvate dehydrogenase E2 component (dihydrolipoyllysine-residue acetyltransferase): PAE2648.
- Alternative to steps 1-3: Pyruvate <=> Acetyl-CoA. Pyruvate + CoA + NAD+ <=> Acetyl-CoA + CO2 + NADH + H+ (R00209, EC 1.2.1.104). Catalysed by pyruvate dehydrogenase E1 component subunit alpha: PAE2644; pyruvate dehydrogenase E1 component subunit beta: PAE2646; dihydrolipoyl dehydrogenase: PAE2649; pyruvate dehydrogenase E2 component (dihydrolipoyllysine-residue acetyltransferase): PAE2648. Alternatively: 2 Reduced ferredoxin + Acetyl-CoA + CO2 + 2 H+ <=> 2 Oxidized ferredoxin + Pyruvate + CoA (R01196, EC 1.2.7.1, 1.2.7.11). Catalysed by pyruvate ferredoxin oxidoreductase alpha subunit: PAE1042, PAE3275; pyruvate ferredoxin oxidoreductase beta subunit: PAE1043, PAE3274; pyruvate ferredoxin oxidoreductase delta subunit: PAE1041, PAE3276; pyruvate ferredoxin oxidoreductase gamma subunit: PAE1040, PAE3279; 2-oxoglutarate/2-oxoacid ferredoxin oxidoreductase subunit alpha: PAE0939, PAE1559, PAE2736; 2-oxoglutarate/2-oxoacid ferredoxin oxidoreductase subunit beta: PAE0938, PAE1558, PAE2737.
4. Enzyme N6-(dihydrolipoyl)lysine <=> Enzyme N6-(lipoyl)lysine. Reaction R07618 (PAE2649), as in step 6 of reaction sequence 1.

Reaction sequence 22
1. Carbamoyl phosphate + L-Ornithine <=> L-Citrulline. Carbamoyl phosphate + L-Ornithine <=> Orthophosphate + L-Citrulline (R01398, EC 2.1.3.3). Catalysed by ornithine carbamoyltransferase: PAE1985.

The pathway described above: Metabolic pathways - Pyrobaculum aerophilum
KEGG pathway pai01100
Class: Pathway map
